octane oxidation in Phycisphaera mikurensis
Subsystem of Phycisphaera-mikurensis (paromita98/RECONSTRUCTION-OF-GENOME-SCALE-METABOLIC-MODEL), a genome-scale metabolic model of Phycisphaera mikurensis. It holds 59 reactions and 3 genes.

1. 2,5-dioxopentanoate:NADP+ 5-oxidoreductase, EC 1.2.1.26
   H2O + NADP + 2,5-Dioxopentanoate <-> 2 H+ + 2-Oxoglutarate + NADPH  (cytosol)
   Genes: NC_017080_1_1053940_1055418 or NC_017080_1_3040676_3042100

2. Acetaldehyde:NAD+ oxidoreductase, EC 1.2.1.3, 1.1.1.70
   H2O + NAD + Acetaldehyde -> 2 H+ + NADH + Acetate  (cytosol)
   Genes: NC_017080_1_3040676_3042100

3. 3-aminopropanal:NAD+ oxidoreductase, EC 1.2.1.3, 1.1.1.70
   2 H+ + NADH + beta-Alanine <-> H2O + NAD + 3-Aminopropanal  (cytosol)
   Genes: NC_017080_1_3040676_3042100

4. Butanoate:CoA ligase (AMP-forming), EC 6.2.1.3
   ATP + CoA + Butyrate -> H+ + AMP + PPi + Butyryl-CoA  (cytosol)

5. Palmitate:CoA ligase (AMP-forming), EC 6.2.1.3
   ATP + CoA + Palmitate -> H+ + AMP + PPi + Palmitoyl-CoA  (cytosol)

6. D-Glyceraldehyde:NAD+ oxidoreductase, EC 1.2.1.3, 1.1.1.70
   H2O + NAD + D-Glyceraldehyde -> 2 H+ + NADH + Glycerate  (cytosol)
   Genes: NC_017080_1_3040676_3042100

7. 4-Aminobutyraldehyde:NAD+ oxidoreductase, EC 1.2.1.3, 1.1.1.70
   H2O + NADP + 4-Aminobutanal -> 2 H+ + NADPH + GABA  (cytosol)
   Genes: NC_017080_1_3040676_3042100

8. 4-aminobutanal:NAD+ 1-oxidoreductase, EC 1.2.1.3, 1.1.1.70
   H2O + NAD + 4-Aminobutanal -> 2 H+ + NADH + GABA  (cytosol)
   Genes: NC_017080_1_3040676_3042100

9. Indole-3-acetaldehyde:NAD+ oxidoreductase, EC 1.2.1.3, 1.1.1.70
   H2O + NAD + Indoleacetaldehyde <-> 2 H+ + NADH + Indoleacetate  (cytosol)
   Genes: NC_017080_1_3040676_3042100

10. 2-Propyn-1-al:NAD+ oxidoreductase, EC 1.2.1.3, 1.1.1.70
   H2O + NAD + 2-Propyn-1-al <-> 2 H+ + NADH + Propynoate  (cytosol)
   Genes: NC_017080_1_3040676_3042100

11. D-Glucuronolactone:NAD+ oxidoreductase, EC 1.2.1.3, 1.1.1.70
   2 H2O + NAD + Glucurone -> 3 H+ + NADH + D-Glucarate  (cytosol)
   Genes: NC_017080_1_3040676_3042100

12. 4-Trimethylammoniobutanal:NAD+ 1-oxidoreductase, EC 1.2.1.47
   H2O + NAD + 4-Trimethylammoniobutanal <-> 2 H+ + NADH + gamma-butyrobetaine  (cytosol)
   Genes: NC_017080_1_3040676_3042103

13. 3,4-Dihydroxyphenylacetaldehyde:NAD+ oxidoreductase, EC 1.2.1.3, 1.1.1.70
   H2O + NAD + Protocatechuatealdehyde <-> 2 H+ + NADH + Homoprotocatechuate  (cytosol)
   Genes: NC_017080_1_3040676_3042100

14. (S)-Methylmalonate semialdehyde:NAD+ oxidoreductase, EC 1.2.1.3, 1.1.1.70
   H2O + NAD + 3-Oxo-2-methylpropanoate <-> 2 H+ + NADH + Methylmalonate  (cytosol)
   Genes: NC_017080_1_3040676_3042100

15. Imidazole acetaldehyde:NAD+ oxidoreductase, EC 1.2.1.3, 1.1.1.70
   H2O + NAD + Imidazole acetaldehyde <-> 2 H+ + NADH + 4-Imidazoleacetate  (cytosol)
   Genes: NC_017080_1_3040676_3042100

16. 3alpha,7alpha-Dihydroxy-5beta-cholestan-26-al:NAD+ oxidoreductase, EC 1.2.1.3, 1.1.1.70
   H2O + NAD + 3alpha,7alpha-Dihydroxy-5beta-cholestan-26-al <-> 2 H+ + NADH + 3alpha,7alpha-Dihydroxy-5beta-cholestanate  (cytosol)
   Genes: NC_017080_1_3040676_3042100

17. 3,4-Dihydroxymandelaldehyde:NAD+ oxidoreductase, EC 1.2.1.3, 1.1.1.70
   H2O + NAD + 3,4-Dihydroxymandelaldehyde <-> 2 H+ + NADH + Dihydroxymandelic acid  (cytosol)
   Genes: NC_017080_1_3040676_3042100

18. 3-Methoxy-4-hydroxyphenylglycolaldehyde:NAD+ oxidoreductase, EC 1.2.1.3, 1.1.1.70
   H2O + NAD + 3-Methoxy-4-hydroxyphenylglycolaldehyde <-> 2 H+ + NADH + Vanillylmandelic acid  (cytosol)
   Genes: NC_017080_1_3040676_3042100

19. 5-Hydroxyindoleacetaldehyde:NAD+ oxidoreductase, EC 1.2.1.3, 1.1.1.70
   H2O + NAD + 5-Hydroxyindoleacetaldehyde <-> 2 H+ + NADH + 5-Hydroxyindoleacetate  (cytosol)
   Genes: NC_017080_1_3040676_3042100

20. N4-Acetylaminobutanal:NAD+ oxidoreductase, EC 1.2.1.3, 1.1.1.70
   H2O + NAD + N4-Acetylaminobutanal <-> 2 H+ + NADH + 4-Acetamidobutanoate  (cytosol)
   Genes: NC_017080_1_3040676_3042100

21. Chloroacetaldehyde:NAD+ oxidoreductase, EC 1.2.1.3, 1.1.1.70
   H2O + NAD + 2-Chloroethanal <-> 2 H+ + NADH + Chloroacetic acid  (cytosol)
   Genes: NC_017080_1_3040676_3042100

22. Aldehyde:NAD+ oxidoreductase, EC 1.2.1.3, 1.1.1.70
   H2O + NAD + Perillaldehyde <-> 2 H+ + NADH + Perillic acid  (cytosol)
   Genes: NC_017080_1_3040676_3042100

23. Arachidonic acid:oxygen 1-oxidoreductase, EC 1.14.15.3
   H+ + O2 + NADPH + Arachidonate -> H2O + NADP + 20-HETE  (cytosol)

24. FACOAL140(ISO), EC 6.2.1.3
   ATP + CoA + fa1 -> AMP + PPi + fa1coa  (cytosol)

25. FACOAL150(anteiso), EC 6.2.1.3
   ATP + CoA + fa4 -> AMP + PPi + fa4coa  (cytosol)

26. FACOAL150(ISO), EC 6.2.1.3
   ATP + CoA + fa3 -> AMP + PPi + fa3coa  (cytosol)

27. FACOAL160(ISO), EC 6.2.1.3
   ATP + CoA + fa6 -> AMP + PPi + fa6coa  (cytosol)

28. FACOAL170(anteiso), EC 6.2.1.3
   ATP + CoA + fa12 -> AMP + PPi + fa12coa  (cytosol)

29. FACOAL170(ISO), EC 6.2.1.3
   ATP + CoA + fa11 -> AMP + PPi + fa11coa  (cytosol)

30. acyl-coenzyme A ligase, EC 6.2.1.3
   ATP + CoA + Myristic acid -> H+ + AMP + PPi + Myristoyl-CoA  (cytosol)

31. Rubredoxin:NAD+ oxidoreductase, EC 1.18.1.3
   H+ + NAD + 2 Reduced rubredoxin <-> NADH + 2 Oxidized rubredoxin  (cytosol)

32. Octane,reduced-rubredoxin:oxygen 1-oxidoreductase, EC 1.14.15.3
   2 H+ + O2 + 2 Reduced rubredoxin + Octane -> H2O + 2 Oxidized rubredoxin + 1-Octanol  (cytosol)

33. fatty-acid-CoA ligase (decanoate transport via vectoral Co-A coupling), EC 6.2.1.3
   ATP [cytosol] + CoA [cytosol] + H+ [extracellular space] + Decanoate [extracellular space] -> 2 H+ [cytosol] + AMP [cytosol] + PPi [cytosol] + Decanoyl-CoA [cytosol]

34. fatty-acid-CoA ligase (dodecanoate transport via vectoral Co-A coupling), EC 6.2.1.3
   ATP [cytosol] + CoA [cytosol] + H+ [extracellular space] + ddca [extracellular space] -> 2 H+ [cytosol] + AMP [cytosol] + PPi [cytosol] + Lauroyl-CoA [cytosol]

35. fatty-acid-CoA ligase (tetradecanoate transport via vectoral Co-A coupling), EC 6.2.1.3
   ATP [cytosol] + CoA [cytosol] + H+ [extracellular space] + Myristic acid [extracellular space] -> 2 H+ [cytosol] + AMP [cytosol] + PPi [cytosol] + Myristoyl-CoA [cytosol]

36. fatty-acid-CoA ligase (tetradecenoate transport via vectoral Co-A coupling), EC 6.2.1.3
   ATP [cytosol] + CoA [cytosol] + H+ [extracellular space] + tetradecenoate [extracellular space] -> H+ [cytosol] + AMP [cytosol] + PPi [cytosol] + Tetradecenoyl-CoA [cytosol]

37. fatty-acid-CoA ligase (hexadecanoate transport via vectoral Co-A coupling), EC 6.2.1.3
   ATP [cytosol] + CoA [cytosol] + H+ [extracellular space] + Palmitate [extracellular space] -> 2 H+ [cytosol] + AMP [cytosol] + PPi [cytosol] + Palmitoyl-CoA [cytosol]

38. fatty-acid-CoA ligase (hexadecenoate transport via vectoral Co-A coupling), EC 6.2.1.3
   ATP [cytosol] + CoA [cytosol] + H+ [extracellular space] + hexadecenoate [extracellular space] -> H+ [cytosol] + AMP [cytosol] + PPi [cytosol] + Hexadecenoyl-CoA [cytosol]

39. fatty-acid-CoA ligase (octadecanoate transport via vectoral Co-A coupling), EC 6.2.1.3
   ATP [cytosol] + CoA [cytosol] + H+ [extracellular space] + ocdca [extracellular space] -> 2 H+ [cytosol] + AMP [cytosol] + PPi [cytosol] + strcoa [cytosol]

40. fatty-acid-CoA ligase (octadecenoate transport via vectoral Co-A coupling), EC 6.2.1.3
   ATP [cytosol] + CoA [cytosol] + H+ [extracellular space] + octadecenoate [extracellular space] -> H+ [cytosol] + AMP [cytosol] + PPi [cytosol] + Octadecenoyl-CoA [cytosol]

41. fatty-acid-CoA ligase (hexanoate transport via vectoral Co-A coupling), EC 6.2.1.3
   ATP [cytosol] + CoA [cytosol] + H+ [extracellular space] + Hexanoate [extracellular space] -> 2 H+ [cytosol] + AMP [cytosol] + PPi [cytosol] + Hexanoyl-CoA [cytosol]

42. fatty-acid-CoA ligase (octanoate transport via vectoral Co-A coupling), EC 6.2.1.3
   ATP [cytosol] + CoA [cytosol] + H+ [extracellular space] + octanoate [extracellular space] -> 2 H+ [cytosol] + AMP [cytosol] + PPi [cytosol] + Octanoyl-CoA [cytosol]

43. fatty-acid--CoA ligase (octadecynoate), EC 6.2.1.3
   ATP + CoA + octadecynoate -> AMP + PPi + Octadecynoyl-CoA  (cytosol)

44. acyl-coenzyme A ligase, EC 6.2.1.3
   ATP + CoA + ocdca -> H+ + AMP + PPi + strcoa  (cytosol)

45. acyl-coenzyme A ligase, EC 6.2.1.3
   ATP + CoA + ddca -> H+ + AMP + PPi + Lauroyl-CoA  (cytosol)

46. fatty-acid--CoA ligase (decanoate), peroxisomal, EC 6.2.1.3
   ATP + CoA + Decanoate -> H+ + AMP + PPi + Decanoyl-CoA  (cytosol)

47. 1-octanal dehydrogenase (NAD+), EC 1.2.1.3, 1.1.1.70
   H2O + NAD + octanal <-> 2 H+ + NADH + octanoate  (cytosol)
   Genes: NC_017080_1_3040676_3042100

48. octanoyl-CoA ligase, EC 6.2.1.3
   ATP + CoA + octanoate -> H+ + AMP + PPi + Octanoyl-CoA  (cytosol)

49. fatty aldehyde dehydrogenase, EC 1.2.1.3, 1.1.1.70
   H2O + NAD + 1-Octanal <-> 2 H+ + NADH + octanoate  (cytosol)
   Genes: NC_017080_1_3040676_3042100

50. fatty-acid--CoA ligase (Iso-C16:1), EC 6.2.1.3
   ATP + CoA + Fatty acid (Iso-C16:1) <-> H+ + AMP + PPi + Iso-C16:1 CoA  (cytosol)

51. fatty-acid--CoA ligase (anteiso-C17:1), EC 6.2.1.3
   ATP + CoA + Fatty acid (Anteiso-C17:1) <-> H+ + AMP + PPi + Anteiso-C17:1 CoA  (cytosol)

52. fatty-acid--CoA ligase (Iso-C17:1), EC 6.2.1.3
   ATP + CoA + Fatty acid (Iso-C17:1) <-> H+ + AMP + PPi + Iso-C17:1 CoA  (cytosol)

53. fatty-acid--CoA ligase (Iso-C14:0), EC 6.2.1.3
   ATP + CoA + fa1 -> AMP + PPi + Iso-C14:0 CoA  (cytosol)

54. fatty-acid--CoA ligase (anteiso-C15:0), EC 6.2.1.3
   ATP + CoA + fa4 -> AMP + PPi + Anteiso-C15:0 CoA  (cytosol)

55. fatty-acid--CoA ligase (Iso-C15:0), EC 6.2.1.3
   ATP + CoA + fa3 -> AMP + PPi + Iso-C15:0 CoA  (cytosol)

56. fatty-acid--CoA ligase (Iso-C16:0), EC 6.2.1.3
   ATP + CoA + fa6 -> AMP + PPi + Iso-C16:0 CoA  (cytosol)

57. fatty-acid--CoA ligase (Iso-C17:0), EC 6.2.1.3
   ATP + CoA + fa11 -> AMP + PPi + Iso-C17:0 CoA  (cytosol)

58. acyl coa transferase (c18:1(c9)), EC 6.2.1.3
   ATP + CoA + Oleate -> H+ + AMP + PPi + cis-octadec-9-enoyl-coa  (cytosol)

59. 3-Butyn-1-al:NAD+ oxidoreductase, EC 1.2.1.3, 1.1.1.70
   H2O + NAD + 3-Butyn-1-al <-> 2 H+ + NADH + 3-Butynoate  (cytosol)
   Genes: NC_017080_1_3040676_3042100

Genes: NC_017080_1_1053940_1055418, NC_017080_1_3040676_3042100, NC_017080_1_3040676_3042103